Cardiolipin Biosynthesis CL(8:0/15:0/a-15:0/i-16:0) (SMP0310953)

Organism: Mus musculus
Category: Metabolite Pathway / Metabolic

Description:
Cardiolipin (CL) is an important component of the inner mitochondrial membrane where it constitutes about 20% of the total lipid composition. It is essential for the optimal function of numerous enzymes that are involved in mitochondrial energy metabolism (Wikipedia). Cardiolipin biosynthesis occurs mainly in the mitochondria, but there also exists an alternative synthesis route for CDP-diacylglycerol that takes place in the endoplasmic reticulum. This second route may supplement this pathway. All membrane-localized enzymes are coloured dark green in the image. First, dihydroxyacetone phosphate (or glycerone phosphate) from glycolysis is used by the cytosolic enzyme glycerol-3-phosphate dehydrogenase [NAD(+)] to synthesize sn-glycerol 3-phosphate. Second, the mitochondrial outer membrane enzyme glycerol-3-phosphate acyltransferase esterifies an acyl-group to the sn-1 position of sn-glycerol 3-phosphate to form 1-acyl-sn-glycerol 3-phosphate (lysophosphatidic acid or LPA). Third, the enzyme 1-acyl-sn-glycerol-3-phosphate acyltransferase converts LPA into phosphatidic acid (PA or 1,2-diacyl-sn-glycerol 3-phosphate) by esterifying an acyl-group to the sn-2 position of the glycerol backbone. PA is then transferred to the inner mitochondrial membrane to continue cardiolipin synthesis. Fourth, magnesium-dependent phosphatidate cytidylyltransferase catalyzes the conversion of PA into CDP-diacylglycerol. Fifth, CDP-diacylglycerol--glycerol-3-phosphate 3-phosphatidyltransferase synthesizes phosphatidylglycerophosphate (PGP). Sixth, phosphatidylglycerophosphatase and protein-tyrosine phosphatase dephosphorylates PGP to form phosphatidylglycerol (PG). Last, cardiolipin synthase catalyzes the synthesis of cardiolipin by transferring a phosphatidyl group from a second CDP-diacylglycerol to PG. It requires a divalent metal cation cofactor.

Reactions among these elements:
1. Dihydroxyacetone phosphate + NADH => Glycerol 3-phosphate + NAD; catalyst: Glycerol-3-phosphate dehydrogenase [NAD(+)], cytoplasmic (Gpd1)
2. Octanoyl-CoA + Glycerol 3-phosphate => Coenzyme A + LysoPA(8:0/0:0); catalyst: Glycerol-3-phosphate acyltransferase (Gpam)
3. LysoPA(8:0/0:0) + Pentadecanoyl-CoA => Coenzyme A + PA(8:0/15:0); catalyst: 1-Acyl-sn-glycerol-3-phosphate acyltransferase epsilon

Proteins:
Glycerol-3-phosphate dehydrogenase [NAD(+)], cytoplasmic (Gpd1, P13707); Glycerol-3-phosphate dehydrogenase [NAD(+)], cytoplasmic (Gpd1, Q5DTS5); 1-Acyl-sn-glycerol-3-phosphate acyltransferase epsilon (Agpat5, Q9D1E8); 1-acyl-sn-glycerol-3-phosphate acyltransferase epsilon (Agpat5, Q8CGN6); Phosphatidate cytidylyltransferase 2 (Cds2, Q99L43); Phosphatidate cytidylyltransferase 2 (Cds2, Q6NSU1); CDP-diacylglycerol--glycerol-3-phosphate 3-phosphatidyltransferase, mitochondrial (Pgs1, Q8BHF7); CDP-diacylglycerol--glycerol-3-phosphate 3-phosphatidyltransferase, mitochondrial (Pgs1, Q8R4R7); Phosphatidylglycerophosphatase and protein-tyrosine phosphatase 1 (Ptpmt1, Q66GT5); Phosphatidylglycerophosphatase and protein-tyrosine phosphatase 1 (Ptpmt1, Q9D622); Glycerol-3-phosphate acyltransferase; Cardiolipin synthase

Genes in the diagram:
Gpam, Crls1

Metabolites:
CDP-DG(a-15:0/i-16:0); Coenzyme A; Cytidine monophosphate; Cytidine triphosphate; Dihydroxyacetone phosphate; Glycerol 3-phosphate; Hydrogen Ion; LysoPA(8:0/0:0); NAD; NADH; Octanoyl-CoA; PA(8:0/15:0); Pentadecanoyl-CoA; PG(16:0/16:0); Phosphate; Pyrophosphate; Water

References:
PMID 3027100, PMID 3755721, PMID 3015943, PMID 1721057, PMID 16682971, PMID 16141072